A KEGG organism pathway
Organism: Leptotrichia sp. oral taxon 847 (Prokaryotes > Bacteria > Fusobacteriota > Leptotrichia)
The steps and any description are KEGG's general ones. This genome's genes are matched to them by orthology.
Only part of this genome's gene assignments is listed here.

[Genes]
* AXF11_09420: polyribonucleotide nucleotidyltransferase [K00962; EC 2.7.7.8]
* AXF11_09605: crossover junction endodeoxyribonuclease RuvC [K01159; EC 3.1.21.10]
* AXF11_07525: replicative DNA helicase [K02314; EC 5.6.2.3]
* AXF11_07920: DNA primase [K02316; EC 2.7.7.101]
* AXF11_07955: DNA polymerase III subunit alpha [K02337; EC 2.7.7.7]
* AXF11_00120: DNA polymerase III subunit beta [K02338; EC 2.7.7.7]
* AXF11_02265: DNA polymerase III subunit delta [K02340; EC 2.7.7.7]
* AXF11_06900: ATPase [K02341; EC 2.7.7.7]
* AXF11_00395: DNA polymerase III subunit epsilon [K02342; EC 2.7.7.7]
* AXF11_07515: DNA polymerase III subunit gamma/tau [K02343; EC 2.7.7.7]
* AXF11_02335: single-stranded DNA-binding protein [K03111]
* AXF11_08530: single-stranded DNA-binding protein [K03111]
* AXF11_00030: hypothetical protein [K03169; EC 5.6.2.1]
* AXF11_06270: hypothetical protein [K03546]
* AXF11_04920: ATP-dependent DNA helicase RuvB [K03551; EC 5.6.2.4]
* AXF11_09305: DNA repair protein RecO [K03584]
* AXF11_02030: DNA repair protein RecN [K03631]
* AXF11_09190: AAA family ATPase [K03655; EC 5.6.2.4]
* AXF11_09965: AAA family ATPase [K03657; EC 5.6.2.4]
* polC (AXF11_03275): DNA polymerase III subunit alpha [K03763; EC 2.7.7.7]
* AXF11_07785: primosomal protein N' [K04066; EC 5.6.2.4]
* AXF11_09895: single-stranded-DNA-specific exonuclease RecJ [K07462; EC 3.1.-.-]

This pathway is Homologous recombination - Leptotrichia sp. oral taxon 847.
KEGG pathway lot03440
Class: Genetic Information Processing > Replication and repair
